Exchange and demand reactions in Lactobacillus jensenii
Subsystem of Lactobacillus jensenii IM18-3 (Tjmoutinho/Lactobacillus), a genome-scale metabolic model of Lactobacillus jensenii. It holds 93 reactions.

Boundary reactions, extracellular, both ways: H+; L-methionine R-oxide; Pb; Glycine; L-alanylglycine; ala-L-Thr-L; PPi; ala-L-glu-L; Salicin; Cd2+; GLUM; D-Fructose; Glycerol-3-phosphate; H2O; L-Glutamate; Na+; Cu2+; D-Mannitol; Cys-Gly; L-Arginine; Ornithine; Maltose; Glycerol; Gly-Met; Phosphate; L-Methionine; Zn2+; ala-L-asp-L; Sucrose; Dulcose; Gly-Phe; D-Serine; L-Serine; D-Methionine; N-Acetyl-D-glucosamine; Gly-Cys; Ursin; LACT; XAN; Gly-Gln; Riboflavin; Sorbitol; D-Alanine; Mg; L-Malate; D-Mannose; Thyminose; L-Lactate; Gly-Tyr; fe3; Co2+; L-Methionine S-oxide; 2-Oxoglutarate; Hg2+; Ala-Leu; gly-asp-L; D-Glucose; TRHL; D-Ribose; HYXN; gly-pro-L; Gly-Leu; Mn2+; O2; gly-glu-L; Ala-Gln; Uracil; L-Glutamine; met-L-ala-L; gly-asn-L; K+; Ala-His; Thiamin; CELB; CO2; L-Lysine; Nicotinamide ribonucleotide; Putrescine; PAN; Spermidine; Cl-; L-Isoleucine; L-Valine; L-Tryptophan; Folate; Sulfate; CoA; ocdca; Menaquinone 7; meso-2,6-Diaminopimelate; Heme; Ca2+.
Boundary reactions, cytosol, both ways: Biomass.